Fatty Acid Metabolism in an organism or community that the file does not name
Subsystem of SRR9205694.asm1 (Gibbons-Lab/2021_microbiome_course_data), a genome-scale metabolic model of an organism or community that the file does not name. It holds 16 reactions and 6 genes.
The model file names no subsystems; reactions are grouped by the subsystem or pathway that their identifiers have in BiGG, VMH, KEGG or MetaCyc, so a group may be only a fragment of its pathway.

1. Fatty acid  CoA ligase  tetradecenoate, EC 6.2.1.3
   ATP + Coenzyme A + Tetradecenoate (n-C14:1) → AMP + Diphosphate + Tetradecenoyl-CoA (n-C14:1CoA)  (cytosol)
   Genes: k141_35_494 or k141_44_73 or k141_49_59

2. Fatty acid  CoA ligase  hexanoate
   ATP + Coenzyme A + Hexanoate (n-C6:0) → AMP + Hexanoyl-CoA (n-C6:0CoA) + Diphosphate  (cytosol)
   Genes: k141_44_73

3. Malonyl-CoA Decarboxylase cytoplasmic, EC 4.1.1.9
   H+ + Malonyl CoA → Acetyl-CoA + CO2  (cytosol)
   Genes: k141_50_104

4. Fatty acid synthase  n C80   lumped reaction, EC 2.3.1.85
   Acetyl-CoA + 8 H+ + 3 Malonyl CoA + 6 Nicotinamide adenine dinucleotide phosphate - reduced → 3 CO2 + 4 Coenzyme A + 2 H2O + 6 Nicotinamide adenine dinucleotide phosphate + Octanoate (n-C8:0)  (cytosol)
   Genes: k141_39_57

5. Fatty acid synthase  n C100, EC 2.3.1.85
   3 H+ + Malonyl CoA + 2 Nicotinamide adenine dinucleotide phosphate - reduced + Octanoate (n-C8:0) → CO2 + Coenzyme A + Decanoate (n-C10:0) + H2O + 2 Nicotinamide adenine dinucleotide phosphate  (cytosol)
   Genes: k141_39_57

6. Fatty acid synthase  n C120, EC 2.3.1.85
   Decanoate (n-C10:0) + 3 H+ + Malonyl CoA + 2 Nicotinamide adenine dinucleotide phosphate - reduced → CO2 + Coenzyme A + Dodecanoate (n-C12:0) + H2O + 2 Nicotinamide adenine dinucleotide phosphate  (cytosol)
   Genes: k141_39_57

7. Fatty acid synthase  n C140, EC 2.3.1.85
   Dodecanoate (n-C12:0) + 3 H+ + Malonyl CoA + 2 Nicotinamide adenine dinucleotide phosphate - reduced → CO2 + Coenzyme A + H2O + 2 Nicotinamide adenine dinucleotide phosphate + Tetradecanoate (n-C14:0)  (cytosol)
   Genes: k141_35_116 or k141_39_57

8. Fatty acid synthase  n C160, EC 2.3.1.85
   3 H+ + Malonyl CoA + 2 Nicotinamide adenine dinucleotide phosphate - reduced + Tetradecanoate (n-C14:0) → CO2 + Coenzyme A + H2O + Hexadecanoate (n-C16:0) + 2 Nicotinamide adenine dinucleotide phosphate  (cytosol)
   Genes: k141_39_57

9. Fatty acid synthase  n C180, EC 2.3.1.85
   3 H+ + Hexadecanoate (n-C16:0) + Malonyl CoA + 2 Nicotinamide adenine dinucleotide phosphate - reduced → CO2 + Coenzyme A + H2O + 2 Nicotinamide adenine dinucleotide phosphate + Octadecanoate (n-C18:0)  (cytosol)
   Genes: k141_39_57

10. Fatty acid oxidation (octadecanoate)
   ATP + 9 Coenzyme A + 8 Flavin adenine dinucleotide oxidized + 8 H2O + 8 Nicotinamide adenine dinucleotide + Octadecanoate (n-C18:0) → 9 Acetyl-CoA + AMP + 8 Flavin adenine dinucleotide reduced + 8 H+ + 8 Nicotinamide adenine dinucleotide - reduced + Diphosphate  (cytosol)

11. Fatty acid synthase  n C181
   4 H+ + Hexadecanoate (n-C16:0) + Malonyl CoA + 3 Nicotinamide adenine dinucleotide phosphate - reduced + O2 → CO2 + Coenzyme A + 3 H2O + 3 Nicotinamide adenine dinucleotide phosphate + Octadecenoate (n-C18:1)  (cytosol)
   Genes: k141_39_57

12. Fatty acid synthase  n C161
   4 H+ + Malonyl CoA + 3 Nicotinamide adenine dinucleotide phosphate - reduced + O2 + Tetradecanoate (n-C14:0) → CO2 + Coenzyme A + 3 H2O + Hexadecenoate (n-C16:1) + 3 Nicotinamide adenine dinucleotide phosphate  (cytosol)
   Genes: k141_39_57

13. FAO11
   ATP + 8 Coenzyme A + 6 Flavin adenine dinucleotide oxidized + 7 H2O + Hexadecenoate (n-C16:1) + 7 Nicotinamide adenine dinucleotide → 8 Acetyl-CoA + AMP + 6 Flavin adenine dinucleotide reduced + 7 H+ + 7 Nicotinamide adenine dinucleotide - reduced + Diphosphate  (cytosol)

14. Long-Chain-Fatty-Acid Coenzyme A Ligase
   ATP + Coenzyme A + Dodecanoate (n-C12:0) → AMP + Dodecanoyl-CoA (n-C12:0CoA) + Diphosphate  (cytosol)
   Genes: k141_35_494 or k141_44_73 or k141_49_59

15. Fatty acid CoA thioesterase  pentanoate
   H2O + Pentanoyl-CoA → Coenzyme A + H+ + Pentanoate  (cytosol)

16. Fatty acid  CoA ligase  pentanoate
   ATP + Coenzyme A + Pentanoate → AMP + Diphosphate + Pentanoyl-CoA  (cytosol)
   Genes: k141_44_73

Genes: k141_35_494, k141_44_73, k141_49_59, k141_39_57, k141_35_116, k141_50_104